One subsystem of SRR9205724.asm1 (Gibbons-Lab/2021_microbiome_course_data), a genome-scale metabolic model of an organism or community that the file does not name: 44 reactions and 32 genes.
The model file names no subsystems; reactions are grouped by the subsystem or pathway that their identifiers have in BiGG, VMH, KEGG or MetaCyc, so a group may be only a fragment of its pathway.

reaction | equation | compartment | EC | gene rule | PMID
3-hydroxyacyl-[acyl-carrier-protein] dehydratase (n-C8:0) | (R)-3-Hydroxyoctanoyl-[acyl-carrier protein] → H2O + Trans-Oct-2-enoyl-[acyl-carrier protein] | cytosol | 2.3.1.-, 2.3.1.85, 2.3.1.86, 4.2.1.58, 4.2.1.59, 4.2.1.61 | k141_124_133 | -
Enoyl-[acyl-carrier-protein] reductase (NADH) (n-C8:0) | H+ + Nicotinamide adenine dinucleotide - reduced + Trans-Oct-2-enoyl-[acyl-carrier protein] → Nicotinamide adenine dinucleotide + Octanoyl-ACP (n-C8:0ACP) | cytosol | 2.3.1.- | k141_117_43 | -
Fatty-acyl-ACP hydrolase | H2O + Octanoyl-ACP (n-C8:0ACP) → Acyl carrier protein + H+ + Octanoate (n-C8:0) | cytosol | 3.1.2.21 | - | -
Acyl-[acyl-carrier-protein] synthetase  (n-C14:1) | Acyl carrier protein + ATP + Tetradecenoate (n-C14:1) → AMP + Diphosphate + Cis-tetradec-7-enoyl-[acyl-carrier protein] (n-C14:1) | cytosol | 6.2.1.20 | k141_103_56 or k141_105_124 or (k141_103_56 and k141_27_17) | -
Acyl-[acyl-carrier-protein] synthetase  (n-C16:1) | Acyl carrier protein + ATP + Hexadecenoate (n-C16:1) → AMP + Cis-hexadec-9-enoyl-[acyl-carrier protein] (n-C16:1) + Diphosphate | cytosol | - | k141_103_56 or k141_105_124 or (k141_103_56 and k141_27_17) | -
Acyl-[acyl-carrier-protein] synthetase  (n-C12:0) | Acyl carrier protein + ATP + Dodecanoate (n-C12:0) → AMP + Dodecanoyl-ACP (n-C12:0ACP) + Diphosphate | cytosol | 6.2.1. | k141_103_56 or k141_105_124 or (k141_103_56 and k141_27_17) | -
Acyl-[acyl-carrier-protein] synthetase  (n-C8:0) | Acyl carrier protein + ATP + Octanoate (n-C8:0) → AMP + Octanoyl-ACP (n-C8:0ACP) + Diphosphate | cytosol | 6.2.1. | k141_103_56 or k141_105_124 or (k141_103_56 and k141_27_17) | -
D-alanine-D-alanine ligase (reversible) | 2 D-Alanine + ATP ⇌ ADP + D-Alanyl-D-alanine + H+ + Phosphate | cytosol | 6.3.2.4 | k141_108_39 or k141_130_92 or k141_50_35 | -
UDP-N-acetylmuramoyl-L-alanyl-D-glutamyl-meso-2,6-diaminopimeloyl-D-alanyl-D-alanine synthetase | D-Alanyl-D-alanine + ATP + UDP-N-acetylmuramoyl-L-alanyl-D-gamma-glutamyl-meso-2,6-diaminopimelate → ADP + H+ + Phosphate + UDP-N-acetylmuramoyl-L-alanyl-D-glutamyl-meso-2,6-diaminopimeloyl-D-alanyl-D-alanine | cytosol | 6.3.2.10 | k141_102_57 | -
Phospho-N-acetylmuramoyl-pentapeptide-transferase (meso-2,6-diaminopimelate) | Undecaprenyl phosphate + UDP-N-acetylmuramoyl-L-alanyl-D-glutamyl-meso-2,6-diaminopimeloyl-D-alanyl-D-alanine → Undecaprenyl-diphospho-N-acetylmuramoyl-L-alanyl-D-glutamyl-meso-2,6-diaminopimeloyl-D-alanyl-D-alanine + UMP | cytosol | 2.7.8.13 | k141_122_23 | -
UDP-N-acetylglucosamine-N-acetylmuramyl-(pentapeptide)pyrophosphoryl-undecaprenol N-acetylglucosamine transferase | UDP-N-acetyl-D-glucosamine + Undecaprenyl-diphospho-N-acetylmuramoyl-L-alanyl-D-glutamyl-meso-2,6-diaminopimeloyl-D-alanyl-D-alanine → H+ + Undecaprenyl-diphospho-N-acetylmuramoyl-(N-acetylglucosamine)-L-ala-D-glu-meso-2,6-diaminopimeloyl-D-ala-D-ala + UDP | cytosol | 2.4.1.227 | k141_122_27 | -
Fatty-acid-CoA ligase (decanoate transport via vectoral Co-A coupling) | ATP [cytosol] + Coenzyme A [cytosol] + Decanoate (n-C10:0) [periplasm] + H+ [periplasm] → AMP [cytosol] + Decanoyl-CoA (n-C10:0CoA) [cytosol] + H+ [cytosol] + Diphosphate [cytosol] | several | - | k141_105_124 or k141_10_48 or k141_115_41 or k141_26_23 | -
Fatty-acid-CoA thioesterase (decanoate) | Decanoyl-CoA (n-C10:0CoA) + H2O → Coenzyme A + Decanoate (n-C10:0) + H+ | cytosol | 3.1.2.2 | - | -
Fatty-acid-CoA ligase (dodecanoate transport via vectoral Co-A coupling) | ATP [cytosol] + Coenzyme A [cytosol] + Dodecanoate (n-C12:0) [periplasm] + H+ [periplasm] → AMP [cytosol] + Dodecanoyl-CoA (n-C12:0CoA) [cytosol] + H+ [cytosol] + Diphosphate [cytosol] | several | - | k141_105_124 or k141_10_48 or k141_115_41 or k141_26_23 | -
Fatty-acid-CoA thioesterase (dodecanoate) | Dodecanoyl-CoA (n-C12:0CoA) + H2O → Coenzyme A + Dodecanoate (n-C12:0) + H+ | cytosol | 3.1.2.2 | - | -
Fatty-acid-CoA ligase (tetradecanoate transport via vectoral Co-A coupling) | ATP [cytosol] + Coenzyme A [cytosol] + H+ [periplasm] + Tetradecanoate (n-C14:0) [periplasm] → AMP [cytosol] + H+ [cytosol] + Diphosphate [cytosol] + Tetradecanoyl-CoA (n-C14:0CoA) [cytosol] | several | - | k141_105_124 or k141_10_48 or k141_115_41 or k141_26_23 | -
Fatty-acid-CoA thioesterase (tetradecanoate) | H2O + Tetradecanoyl-CoA (n-C14:0CoA) → Coenzyme A + H+ + Tetradecanoate (n-C14:0) | cytosol | 3.1.2.2 | - | -
Fatty-acid-CoA ligase (tetradecenoate transport via vectoral Co-A coupling) | ATP [cytosol] + Coenzyme A [cytosol] + H+ [periplasm] + Tetradecenoate (n-C14:1) [periplasm] → AMP [cytosol] + H+ [cytosol] + Diphosphate [cytosol] + Tetradecenoyl-CoA (n-C14:1CoA) [cytosol] | several | - | k141_105_124 or k141_10_48 or k141_115_41 or k141_26_23 | -
Fatty-acid-CoA thioesterase (tetradecenoate) | H2O + Tetradecenoyl-CoA (n-C14:1CoA) → Coenzyme A + H+ + Tetradecenoate (n-C14:1) | cytosol | - | - | -
Fatty-acid-CoA ligase (hexadecanoate transport via vectoral Co-A coupling) | ATP [cytosol] + Coenzyme A [cytosol] + H+ [periplasm] + Hexadecanoate (n-C16:0) [periplasm] → AMP [cytosol] + H+ [cytosol] + Palmitoyl-CoA (n-C16:0CoA) [cytosol] + Diphosphate [cytosol] | several | - | k141_105_124 or k141_10_48 or k141_115_41 or k141_26_23 | -
Fatty-acid-CoA thioesterase (hexadecanoate) | H2O + Palmitoyl-CoA (n-C16:0CoA) → Coenzyme A + H+ + Hexadecanoate (n-C16:0) | cytosol | 3.1.2.2, 3.1.2.22 | - | -
Fatty-acid-CoA ligase (hexadecenoate transport via vectoral Co-A coupling) | ATP [cytosol] + Coenzyme A [cytosol] + H+ [periplasm] + Hexadecenoate (n-C16:1) [periplasm] → AMP [cytosol] + H+ [cytosol] + Hexadecenoyl-CoA (n-C16:1CoA) [cytosol] + Diphosphate [cytosol] | several | - | k141_105_124 or k141_10_48 or k141_115_41 or k141_26_23 | -
Fatty-acid-CoA thioesterase (hexadecenoate) | H2O + Hexadecenoyl-CoA (n-C16:1CoA) → Coenzyme A + H+ + Hexadecenoate (n-C16:1) | cytosol | - | - | -
Fatty-acid-CoA ligase (octadecanoate transport via vectoral Co-A coupling) | ATP [cytosol] + Coenzyme A [cytosol] + H+ [periplasm] + Octadecanoate (n-C18:0) [periplasm] → AMP [cytosol] + H+ [cytosol] + Diphosphate [cytosol] + Stearoyl-CoA (n-C18:0CoA) [cytosol] | several | - | k141_105_124 or k141_10_48 or k141_115_41 or k141_26_23 | -
Fatty-acid-CoA thioesterase (octadecanoate) | H2O + Stearoyl-CoA (n-C18:0CoA) → Coenzyme A + H+ + Octadecanoate (n-C18:0) | cytosol | 3.1.2.2 | - | -
Fatty-acid-CoA ligase (octadecenoate transport via vectoral Co-A coupling) | ATP [cytosol] + Coenzyme A [cytosol] + H+ [periplasm] + Octadecenoate (n-C18:1) [periplasm] → AMP [cytosol] + H+ [cytosol] + Octadecenoyl-CoA (n-C18:1CoA) [cytosol] + Diphosphate [cytosol] | several | - | k141_105_124 or k141_10_48 or k141_115_41 or k141_26_23 | -
Fatty-acid-CoA ligase (hexanoate transport via vectoral Co-A coupling) | ATP [cytosol] + Coenzyme A [cytosol] + H+ [periplasm] + Hexanoate (n-C6:0) [periplasm] → AMP [cytosol] + H+ [cytosol] + Hexanoyl-CoA (n-C6:0CoA) [cytosol] + Diphosphate [cytosol] | several | - | k141_105_124 or k141_10_48 or k141_115_41 or k141_26_23 | -
Fatty-acid-CoA thioesterase (hexanoate) | H2O + Hexanoyl-CoA (n-C6:0CoA) → Coenzyme A + H+ + Hexanoate (n-C6:0) | cytosol | - | - | -
Fatty-acid-CoA ligase (octanoate transport via vectoral Co-A coupling) | ATP [cytosol] + Coenzyme A [cytosol] + H+ [periplasm] + Octanoate (n-C8:0) [periplasm] → AMP [cytosol] + H+ [cytosol] + Octanoyl-CoA (n-C8:0CoA) [cytosol] + Diphosphate [cytosol] | several | - | k141_105_124 or k141_10_48 or k141_115_41 or k141_26_23 | -
Glucosamine-1-phosphate N-acetyltransferase | Acetyl-CoA + D-Glucosamine 1-phosphate → N-Acetyl-D-glucosamine 1-phosphate + Coenzyme A + H+ | cytosol | 2.3.1.157, 2.3.1.4 | k141_10_22 or k141_16_23 or k141_50_47 | -
UDP-N-acetylglucosamine diphosphorylase | N-Acetyl-D-glucosamine 1-phosphate + H+ + UTP → Diphosphate + UDP-N-acetyl-D-glucosamine | cytosol | 2.7.7.23 | k141_10_22 or k141_16_23 or k141_50_47 | -
UDP-N-acetylglucosamine 1-carboxyvinyltransferase | Phosphoenolpyruvate + UDP-N-acetyl-D-glucosamine → Phosphate + UDP-N-acetyl-3-O-(1-carboxyvinyl)-D-glucosamine | cytosol | 2.5.1.7 | k141_130_46 | -
UDP-N-acetylenolpyruvoylglucosamine reductase | H+ + Nicotinamide adenine dinucleotide phosphate - reduced + UDP-N-acetyl-3-O-(1-carboxyvinyl)-D-glucosamine → Nicotinamide adenine dinucleotide phosphate + UDP-N-acetylmuramate | cytosol | 1.3.1.98 | k141_50_143 | -
UDP-N-acetylmuramoyl-L-alanine synthetase | L-Alanine + ATP + UDP-N-acetylmuramate → ADP + H+ + Phosphate + UDP-N-acetylmuramoyl-L-alanine | cytosol | 6.3.2.8 | k141_122_25 or k141_122_29 | -
UDP-N-acetylmuramoyl-L-alanyl-D-glutamate synthetase | ATP + D-Glutamate + UDP-N-acetylmuramoyl-L-alanine → ADP + H+ + Phosphate + UDP-N-acetylmuramoyl-L-alanyl-D-glutamate | cytosol | 6.3.2.9 | k141_122_25 | -
UDP-N-acetylmuramoyl-L-alanyl-D-glutamyl-meso-2,6-diaminopimelate synthetase | Meso-2,6-Diaminoheptanedioate + ATP + UDP-N-acetylmuramoyl-L-alanyl-D-glutamate → ADP + H+ + Phosphate + UDP-N-acetylmuramoyl-L-alanyl-D-gamma-glutamyl-meso-2,6-diaminopimelate | cytosol | 6.3.2.13 | k141_122_22 | -
UTP-glucose-1-phosphate uridylyltransferase (irreversible) | D-Glucose 1-phosphate + H+ + UTP → Diphosphate + UDPglucose | cytosol | 2.7.7.64, 2.7.7.9 | k141_10_9 or k141_16_23 | -
Glutamine-fructose-6-phosphate transaminase | D-Fructose 6-phosphate + L-Glutamine → D-Glucosamine 6-phosphate + L-Glutamate | cytosol | 2.6.1.16 | k141_63_18 | -
Phosphoglucosamine mutase | D-Glucosamine 1-phosphate ⇌ D-Glucosamine 6-phosphate | cytosol | 5.4.2.10 | k141_117_36 or k141_39_115 | -
Glutamate racemase | D-Glutamate ⇌ L-Glutamate | cytosol | 5.1.1.3 | k141_108_30 | -
Mannose-1-phosphate guanylyltransferase (GDP) | GDP + H+ + D-Mannose 1-phosphate → GDP-D-mannose + Phosphate | cytosol | 2.7.7.22 | k141_10_9 or k141_26_22 or k141_63_22 | -
Myo-inositol 1-phosphatase | H2O + 1D-myo-Inositol 1-phosphate → Myo-Inositol + Phosphate | cytosol | 3.1.3.25 | k141_26_42 | -
Undecaprenyl-diphosphatase | H2O + Undecaprenyl diphosphate → H+ + Phosphate + Undecaprenyl phosphate | cytosol | - | k141_24_9 or k141_36_57 | -
Undecaprenyl-diphosphatase (periplasm) | H2O + Undecaprenyl diphosphate → H+ + Phosphate + Undecaprenyl phosphate | extracellular space | - | k141_36_57 | -

Genes: k141_124_133, k141_103_56, k141_105_124, k141_27_17, k141_108_39, k141_130_92, k141_50_35, k141_117_43, k141_10_48, k141_115_41, k141_26_23, k141_10_22, k141_16_23, k141_50_47, k141_10_9, k141_63_18, k141_108_30, k141_26_22, k141_63_22, k141_26_42, k141_122_23, k141_117_36, k141_39_115, k141_122_22, k141_130_46, k141_122_27, k141_122_25, k141_122_29, k141_50_143, k141_24_9, k141_36_57, k141_102_57

Subsystem: Cell Envelope Biosynthesis